# Biosynthesis of amino acids - Rhodococcus sp. M8-33
KEGG pathway rhoq01230
Organism: Rhodococcus sp. M8-33 (Prokaryotes > Bacteria > Actinomycetota > Rhodococcus)
The steps and any description are KEGG's general ones. This genome's genes are matched to them by orthology.
Only part of this genome's gene assignments is listed here.
Class: Pathway map

Valine/isoleucine biosynthesis, pyruvate => valine / 2-oxobutanoate => isoleucine (module M00019, complete in this genome)
Step 1: Pyruvate => (S)-2-Acetolactate. (S)-2-Acetolactate + CO2 <=> 2 Pyruvate (R00226, EC 2.2.1.6). Catalysed by acetolactate synthase I/III small subunit: ilvN (QWW98_06105).
Step 2: (S)-2-Acetolactate <=> 3-Hydroxy-3-methyl-2-oxobutanoic acid (R05071, EC 1.1.1.86). Catalysed by ketol-acid reductoisomerase: ilvC (QWW98_06100).
Step 3: 3-Hydroxy-3-methyl-2-oxobutanoic acid => (R)-2,3-Dihydroxy-3-methylbutanoate. (R)-2,3-Dihydroxy-3-methylbutanoate + NADP+ <=> 3-Hydroxy-3-methyl-2-oxobutanoic acid + NADPH + H+ (R04440, EC 1.1.1.86). Catalysed by ketol-acid reductoisomerase: ilvC.
- Alternative to steps 2-3: (S)-2-Acetolactate => (R)-2,3-Dihydroxy-3-methylbutanoate. (R)-2,3-Dihydroxy-3-methylbutanoate + NADP+ <=> (S)-2-Acetolactate + NADPH + H+ (R04439, EC 1.1.1.86). Catalysed by ketol-acid reductoisomerase: ilvC.
Step 4: (R)-2,3-Dihydroxy-3-methylbutanoate => 3-Methyl-2-oxobutanoic acid. (R)-2,3-Dihydroxy-3-methylbutanoate <=> 3-Methyl-2-oxobutanoic acid + H2O (R04441, EC 4.2.1.9). Catalysed by dihydroxy-acid dehydratase: ilvD (QWW98_06120), ilvD (QWW98_13495).
Step 5: 3-Methyl-2-oxobutanoic acid <=> L-Valine. Reaction R01214.
Step 6: New starting compound: 2-Oxobutanoate => (S)-2-Aceto-2-hydroxybutanoate. Pyruvate + 2-Oxobutanoate <=> (S)-2-Aceto-2-hydroxybutanoate + CO2 (R08648, EC 2.2.1.6). Catalysed by acetolactate synthase I/III small subunit: ilvN.
Step 7: (S)-2-Aceto-2-hydroxybutanoate <=> (R)-3-Hydroxy-3-methyl-2-oxopentanoate (R05069, EC 1.1.1.86). Catalysed by ketol-acid reductoisomerase: ilvC.
Step 8: (R)-3-Hydroxy-3-methyl-2-oxopentanoate => (R)-2,3-Dihydroxy-3-methylpentanoate. (R)-2,3-Dihydroxy-3-methylpentanoate + NADP+ <=> (R)-3-Hydroxy-3-methyl-2-oxopentanoate + NADPH + H+ (R05068, EC 1.1.1.86). Catalysed by ketol-acid reductoisomerase: ilvC.
Step 9: (R)-2,3-Dihydroxy-3-methylpentanoate => (S)-3-Methyl-2-oxopentanoic acid. (R)-2,3-Dihydroxy-3-methylpentanoate <=> (S)-3-Methyl-2-oxopentanoic acid + H2O (R05070, EC 4.2.1.9). Catalysed by dihydroxy-acid dehydratase: ilvD.
Step 10: (S)-3-Methyl-2-oxopentanoic acid <=> L-Isoleucine. Reaction R02199.

Lysine biosynthesis, succinyl-DAP pathway, aspartate => lysine (module M00016, complete in this genome)
Step 1: L-Aspartate => 4-Phospho-L-aspartate. Reaction R00480.
Step 2: 4-Phospho-L-aspartate => L-Aspartate 4-semialdehyde. Reaction R02291.
Step 3: L-Aspartate 4-semialdehyde => (2S,4S)-4-Hydroxy-2,3,4,5-tetrahydrodipicolinate. Reaction R10147.
Step 4: (2S,4S)-4-Hydroxy-2,3,4,5-tetrahydrodipicolinate => 2,3,4,5-Tetrahydrodipicolinate. 2,3,4,5-Tetrahydrodipicolinate + NAD+ + H2O <=> (2S,4S)-4-Hydroxy-2,3,4,5-tetrahydrodipicolinate + NADH + H+ (R04198, EC 1.17.1.8). Catalysed by 4-hydroxy-tetrahydrodipicolinate reductase: dapB (QWW98_01510). Alternatively: 2,3,4,5-Tetrahydrodipicolinate + NADP+ + H2O <=> (2S,4S)-4-Hydroxy-2,3,4,5-tetrahydrodipicolinate + NADPH + H+ (R04199, EC 1.17.1.8). Catalysed by 4-hydroxy-tetrahydrodipicolinate reductase: dapB.
Step 5: 2,3,4,5-Tetrahydrodipicolinate => N-Succinyl-2-L-amino-6-oxoheptanedioate. Succinyl-CoA + 2,3,4,5-Tetrahydrodipicolinate + H2O <=> CoA + N-Succinyl-2-L-amino-6-oxoheptanedioate (R04365, EC 2.3.1.117). Catalysed by 2,3,4,5-tetrahydropyridine-2,6-dicarboxylate N-succinyltransferase: dapD (QWW98_26295).
Step 6: N-Succinyl-2-L-amino-6-oxoheptanedioate => N-Succinyl-LL-2,6-diaminoheptanedioate. N-Succinyl-LL-2,6-diaminoheptanedioate + 2-Oxoglutarate <=> N-Succinyl-2-L-amino-6-oxoheptanedioate + L-Glutamate (R04475, EC 2.6.1.17). Catalysed by N-succinyldiaminopimelate aminotransferase: QWW98_23555.
Step 7: N-Succinyl-LL-2,6-diaminoheptanedioate => LL-2,6-Diaminoheptanedioate. N-Succinyl-LL-2,6-diaminoheptanedioate + H2O <=> Succinate + LL-2,6-Diaminoheptanedioate (R02734, EC 3.5.1.18). Catalysed by succinyl-diaminopimelate desuccinylase: dapE (QWW98_26300).
Step 8: LL-2,6-Diaminoheptanedioate <=> meso-2,6-Diaminoheptanedioate (R02735, EC 5.1.1.7). Catalysed by diaminopimelate epimerase: dapF (QWW98_01730).
Step 9: meso-2,6-Diaminoheptanedioate => L-Lysine. meso-2,6-Diaminoheptanedioate <=> L-Lysine + CO2 (R00451, EC 4.1.1.20). Catalysed by diaminopimelate decarboxylase: lysA (QWW98_28055).

Shikimate pathway, phosphoenolpyruvate + erythrose-4P => chorismate (module M00022, complete in this genome)
Step 1: Phosphoenolpyruvate + D-Erythrose 4-phosphate => 2-Dehydro-3-deoxy-D-arabino-heptonate 7-phosphate. Phosphoenolpyruvate + D-Erythrose 4-phosphate + H2O <=> 2-Dehydro-3-deoxy-D-arabino-heptonate 7-phosphate + Orthophosphate (R01826, EC 2.5.1.54). Catalysed by 3-deoxy-7-phosphoheptulonate synthase: QWW98_05190.
Step 2: 2-Dehydro-3-deoxy-D-arabino-heptonate 7-phosphate => 3-Dehydroquinate. 2-Dehydro-3-deoxy-D-arabino-heptonate 7-phosphate <=> 3-Dehydroquinate + Orthophosphate (R03083, EC 4.2.3.4). Catalysed by 3-dehydroquinate synthase: aroB (QWW98_02705).
Step 3: 3-Dehydroquinate => 3-Dehydroshikimate. 3-Dehydroquinate <=> 3-Dehydroshikimate + H2O (R03084, EC 4.2.1.10). Catalysed by 3-dehydroquinate dehydratase II: aroQ (QWW98_15560).
Step 4: 3-Dehydroshikimate => Shikimate. Reaction R02413.
Step 5: Shikimate => Shikimate 3-phosphate. Reaction R02412.
Step 6: Shikimate 3-phosphate => 5-O-(1-Carboxyvinyl)-3-phosphoshikimate. Phosphoenolpyruvate + Shikimate 3-phosphate <=> Orthophosphate + 5-O-(1-Carboxyvinyl)-3-phosphoshikimate (R03460, EC 2.5.1.19). Catalysed by 3-phosphoshikimate 1-carboxyvinyltransferase: aroA (QWW98_06870).
Step 7: 5-O-(1-Carboxyvinyl)-3-phosphoshikimate => Chorismate. 5-O-(1-Carboxyvinyl)-3-phosphoshikimate <=> Chorismate + Orthophosphate (R01714, EC 4.2.3.5). Catalysed by chorismate synthase: aroC (QWW98_02695).

Histidine biosynthesis, PRPP => histidine (module M00026, complete in this genome)
Step 1: 5-Phospho-alpha-D-ribose 1-diphosphate => 1-(5-Phospho-D-ribosyl)-ATP. 1-(5-Phospho-D-ribosyl)-ATP + Diphosphate <=> ATP + 5-Phospho-alpha-D-ribose 1-diphosphate (R01071, EC 2.4.2.17). Catalysed by ATP phosphoribosyltransferase: hisG (QWW98_03405).
Step 2: 1-(5-Phospho-D-ribosyl)-ATP => Phosphoribosyl-AMP. Reaction R04035.
Step 3: Phosphoribosyl-AMP => 5-(5-Phospho-D-ribosylaminoformimino)-1-(5-phosphoribosyl)-imidazole-4-carboxamide. Phosphoribosyl-AMP + H2O <=> 5-(5-Phospho-D-ribosylaminoformimino)-1-(5-phosphoribosyl)-imidazole-4-carboxamide (R04037, EC 3.5.4.19). Catalysed by phosphoribosyl-AMP cyclohydrolase: hisI (QWW98_04640).
Step 4: 5-(5-Phospho-D-ribosylaminoformimino)-1-(5-phosphoribosyl)-imidazole-4-carboxamide => N-(5'-Phospho-D-1'-ribulosylformimino)-5-amino-1-(5''-phospho-D-ribosyl)-4-imidazolecarboxamide. Reaction R04640.
Step 5: N-(5'-Phospho-D-1'-ribulosylformimino)-5-amino-1-(5''-phospho-D-ribosyl)-4-imidazolecarboxamide => D-erythro-1-(Imidazol-4-yl)glycerol 3-phosphate. N-(5'-Phospho-D-1'-ribulosylformimino)-5-amino-1-(5''-phospho-D-ribosyl)-4-imidazolecarboxamide + L-Glutamine <=> D-erythro-1-(Imidazol-4-yl)glycerol 3-phosphate + 1-(5'-Phosphoribosyl)-5-amino-4-imidazolecarboxamide + L-Glutamate (R04558, EC 4.3.2.10). Catalysed by imidazole glycerol-phosphate synthase subunit HisF: hisF (QWW98_04645); imidazole glycerol-phosphate synthase subunit HisH: hisH (QWW98_04665).
Step 6: D-erythro-1-(Imidazol-4-yl)glycerol 3-phosphate => 3-(Imidazol-4-yl)-2-oxopropyl phosphate. D-erythro-1-(Imidazol-4-yl)glycerol 3-phosphate <=> 3-(Imidazol-4-yl)-2-oxopropyl phosphate + H2O (R03457, EC 4.2.1.19). Catalysed by imidazoleglycerol-phosphate dehydratase: hisB (QWW98_04680).
Step 7: 3-(Imidazol-4-yl)-2-oxopropyl phosphate => L-Histidinol phosphate. Reaction R03243.
Step 8: L-Histidinol phosphate => L-Histidinol. L-Histidinol phosphate + H2O <=> L-Histidinol + Orthophosphate (R03013, EC 3.1.3.15). Catalysed by histidinol-phosphatase: hisN (QWW98_06580).
Step 9: L-Histidinol => L-Histidinal. L-Histidinol + NAD+ <=> L-Histidinal + NADH + H+ (R03012, EC 1.1.1.23). Catalysed by histidinol dehydrogenase: hisD (QWW98_04690).
Step 10: L-Histidinal => L-Histidine. L-Histidinal + H2O + NAD+ <=> L-Histidine + NADH + H+ (R01163, EC 1.1.1.23). Catalysed by histidinol dehydrogenase: hisD.

Serine biosynthesis, glycerate-3P => serine (module M00020, complete in this genome)
Step 1: 3-Phospho-D-glycerate <=> 3-Phosphonooxypyruvate. 3-Phospho-D-glycerate + NAD+ <=> 3-Phosphonooxypyruvate + NADH + H+ (R01513, EC 1.1.1.95). Catalysed by D-3-phosphoglycerate dehydrogenase / 2-oxoglutarate reductase: serA (QWW98_06090).
Step 2: 3-Phosphonooxypyruvate <=> O-Phospho-L-serine. O-Phospho-L-serine + 2-Oxoglutarate <=> 3-Phosphonooxypyruvate + L-Glutamate (R04173, EC 2.6.1.52). Catalysed by phosphoserine aminotransferase: serC (QWW98_23745).
Step 3: O-Phospho-L-serine => L-Serine. O-Phospho-L-serine + H2O <=> L-Serine + Orthophosphate (R00582, EC 3.1.3.3). Catalysed by phosphoserine phosphatase: serB (QWW98_06310).

Ornithine biosynthesis, glutamate => ornithine (module M00028, complete in this genome)
Step 1: L-Glutamate => N-Acetyl-L-glutamate. Acetyl-CoA + L-Glutamate <=> CoA + N-Acetyl-L-glutamate (R00259, EC 2.3.1.1). Catalysed by N-acetylglutamate synthase: QWW98_09845.
Step 2: N-Acetyl-L-glutamate => N-Acetyl-L-glutamate 5-phosphate. ATP + N-Acetyl-L-glutamate <=> ADP + N-Acetyl-L-glutamate 5-phosphate (R02649, EC 2.7.2.8). Catalysed by acetylglutamate kinase: argB (QWW98_04015).
Step 3: N-Acetyl-L-glutamate 5-phosphate => N-Acetyl-L-glutamate 5-semialdehyde. N-Acetyl-L-glutamate 5-semialdehyde + Orthophosphate + NADP+ <=> N-Acetyl-L-glutamate 5-phosphate + NADPH + H+ (R03443, EC 1.2.1.38). Catalysed by N-acetyl-gamma-glutamyl-phosphate reductase: argC (QWW98_04025).
Step 4: N-Acetyl-L-glutamate 5-semialdehyde => N-Acetylornithine. Reaction R02283.
Step 5: N-Acetylornithine => L-Ornithine. Reaction R00669 or R02282.

Proline biosynthesis, glutamate => proline (module M00015, complete in this genome)
Step 1: L-Glutamate => L-Glutamyl 5-phosphate. ATP + L-Glutamate <=> ADP + L-Glutamyl 5-phosphate (R00239, EC 2.7.2.11). Catalysed by glutamate 5-kinase: proB (QWW98_00825).
Step 2: L-Glutamyl 5-phosphate => L-Glutamate 5-semialdehyde. Reaction R03313.
Step 3: L-Glutamate 5-semialdehyde => (S)-1-Pyrroline-5-carboxylate. L-Glutamate 5-semialdehyde <=> (S)-1-Pyrroline-5-carboxylate + H2O (R03314). Non-enzymatic.
Step 4: (S)-1-Pyrroline-5-carboxylate => L-Proline. L-Proline + NADP+ <=> (S)-1-Pyrroline-5-carboxylate + NADPH + H+ (R01251, EC 1.5.1.2). Catalysed by pyrroline-5-carboxylate reductase: proC (QWW98_09105).

Phenylalanine biosynthesis, chorismate => phenylpyruvate => phenylalanine (module M00024, partly present)
Step 1: Chorismate <=> Prephenate (R01715, EC 5.4.99.5). Catalysed by chorismate mutase: QWW98_04860, QWW98_27650.
Step 2: Prephenate => Phenylpyruvate. Prephenate <=> Phenylpyruvate + H2O + CO2 (R01373, EC 4.2.1.51). Catalysed by prephenate dehydratase: pheA (QWW98_18350).
Step 3: Phenylpyruvate => L-Phenylalanine. Reaction R00694.

Arginine biosynthesis, ornithine => arginine (module M00844, partly present)
Step 1: Carbamoyl phosphate + L-Ornithine => L-Citrulline. Carbamoyl phosphate + L-Ornithine <=> Orthophosphate + L-Citrulline (R01398, EC 2.1.3.3). Catalysed by ornithine carbamoyltransferase: argF (QWW98_04005).
Step 2: L-Citrulline + L-Aspartate => N-(L-Arginino)succinate. Reaction R01954.
Step 3: N-(L-Arginino)succinate => L-Arginine + Fumarate. N-(L-Arginino)succinate <=> Fumarate + L-Arginine (R01086, EC 4.3.2.1). Catalysed by argininosuccinate lyase: argH (QWW98_03990).

Further reactions
- L-Homoserine => O-Phospho-L-homoserine. ATP + L-Homoserine <=> ADP + O-Phospho-L-homoserine (R01771, EC 2.7.1.39). Catalysed by homoserine kinase: thrB (QWW98_28070).
- L-Cystathionine => L-Homocysteine. L-Cystathionine + H2O <=> L-Homocysteine + Ammonia + Pyruvate (R01286, EC 4.4.1.13). Catalysed by cysteine-S-conjugate beta-lyase: QWW98_22405.
- L-Homocysteine => L-Methionine. 5-Methyltetrahydrofolate + L-Homocysteine <=> Tetrahydrofolate + L-Methionine (R00946, EC 2.1.1.13). Catalysed by 5-methyltetrahydrofolate--homocysteine methyltransferase: metH (QWW98_03380).
- L-Homocysteine => L-Methionine. 5-Methyltetrahydropteroyltri-L-glutamate + L-Homocysteine <=> Tetrahydropteroyltri-L-glutamate + L-Methionine (R04405, EC 2.1.1.14). Catalysed by 5-methyltetrahydropteroyltriglutamate--homocysteine methyltransferase: metE (QWW98_09535).
- Glycerone phosphate <=> D-Glyceraldehyde 3-phosphate. D-Glyceraldehyde 3-phosphate <=> Glycerone phosphate (R01015, EC 5.3.1.1). Catalysed by triosephosphate isomerase (TIM): tpiA (QWW98_02920).
- 2-Phospho-D-glycerate <=> Phosphoenolpyruvate. 2-Phospho-D-glycerate <=> Phosphoenolpyruvate + H2O (R00658, EC 4.2.1.11). Catalysed by enolase 1/2/3: eno (QWW98_25185).
- L-Threonine => 2-Oxobutanoate. L-Threonine <=> 2-Oxobutanoate + Ammonia (R00996, EC 4.3.1.19). Catalysed by threonine dehydratase: ilvA (QWW98_04955).
- L-Methionine => S-Adenosyl-L-methionine. Orthophosphate + Diphosphate + S-Adenosyl-L-methionine <=> ATP + L-Methionine + H2O (R00177, EC 2.5.1.6). Catalysed by S-adenosylmethionine synthetase: metK (QWW98_02815).
- 1-(2-Carboxyphenylamino)-1-deoxy-D-ribulose 5-phosphate => Indoleglycerol phosphate. 1-(2-Carboxyphenylamino)-1-deoxy-D-ribulose 5-phosphate <=> Indoleglycerol phosphate + CO2 + H2O (R03508, EC 4.1.1.48). Catalysed by indole-3-glycerol phosphate synthase: trpC (QWW98_04590).
- Indoleglycerol phosphate => L-Tryptophan. L-Serine + Indoleglycerol phosphate <=> L-Tryptophan + D-Glyceraldehyde 3-phosphate + H2O (R02722, EC 4.2.1.20). Catalysed by tryptophan synthase alpha chain: trpA (QWW98_04580); tryptophan synthase beta chain: trpB (QWW98_04585).
- D-Erythrose 4-phosphate + D-Fructose 6-phosphate <=> Sedoheptulose 7-phosphate + D-Glyceraldehyde 3-phosphate. Sedoheptulose 7-phosphate + D-Glyceraldehyde 3-phosphate <=> D-Erythrose 4-phosphate + D-Fructose 6-phosphate (R08575, EC 2.2.1.2). Catalysed by transaldolase: tal (QWW98_02975).
- D-Xylulose 5-phosphate <=> D-Ribulose 5-phosphate. D-Ribulose 5-phosphate <=> D-Xylulose 5-phosphate (R01529, EC 5.1.3.1). Catalysed by ribulose-phosphate 3-epimerase: rpe (QWW98_02860), rpe (QWW98_24165).
- O-Phospho-L-homoserine => L-Threonine. O-Phospho-L-homoserine + H2O <=> L-Threonine + Orthophosphate (R01466, EC 4.2.3.1). Catalysed by threonine synthase: thrC (QWW98_28065).
- D-Fructose 1,6-bisphosphate <=> D-Glyceraldehyde 3-phosphate. D-Fructose 1,6-bisphosphate <=> Glycerone phosphate + D-Glyceraldehyde 3-phosphate (R01068, EC 4.1.2.13). Catalysed by fructose-bisphosphate aldolase, class II: fbaA (QWW98_10295).
- (R)-2-Methylmalate => 2-Methylmaleate. (R)-2-Methylmalate <=> 2-Methylmaleate + H2O (R03896, EC 4.2.1.35). Catalysed by 3-isopropylmalate/(R)-2-methylmalate dehydratase large subunit: leuC (QWW98_06040); 3-isopropylmalate/(R)-2-methylmalate dehydratase small subunit: leuD (QWW98_06035).
- 2-Methylmaleate => D-erythro-3-Methylmalate. 2-Methylmaleate + H2O <=> D-erythro-3-Methylmalate (R03898, EC 4.2.1.35). Catalysed by 3-isopropylmalate/(R)-2-methylmalate dehydratase large subunit: leuC; 3-isopropylmalate/(R)-2-methylmalate dehydratase small subunit: leuD.
- Citrate <=> Isocitrate (R01324, EC 4.2.1.3). Catalysed by aconitate hydratase A / 2-methylisocitrate dehydratase: acnA (QWW98_03090).
- L-Arogenate => L-Phenylalanine. L-Arogenate <=> L-Phenylalanine + H2O + CO2 (R00691, EC 4.2.1.51). Catalysed by prephenate dehydratase: pheA.
- L-Aspartate 4-semialdehyde => L-2,4-Diaminobutanoate. L-Glutamate + L-Aspartate 4-semialdehyde <=> 2-Oxoglutarate + L-2,4-Diaminobutanoate (R06977, EC 2.6.1.76). Catalysed by diaminobutyrate-2-oxoglutarate transaminase: ectB (QWW98_00845).
- 3-Methyl-2-oxobutanoic acid => alpha-Isopropylmalate. alpha-Isopropylmalate + CoA <=> Acetyl-CoA + 3-Methyl-2-oxobutanoic acid + H2O (R01213, EC 2.3.3.13). Catalysed by 2-isopropylmalate synthase: leuA (QWW98_20040).
- alpha-Isopropylmalate => (2R,3S)-3-Isopropylmalate. (2R,3S)-3-Isopropylmalate <=> alpha-Isopropylmalate (R10170, EC 4.2.1.33). Catalysed by 3-isopropylmalate/(R)-2-methylmalate dehydratase large subunit: leuC; 3-isopropylmalate/(R)-2-methylmalate dehydratase small subunit: leuD.
- L-Aspartate => L-Asparagine. ATP + L-Aspartate + L-Glutamine + H2O <=> AMP + Diphosphate + L-Asparagine + L-Glutamate (R00578, EC 6.3.5.4). Catalysed by asparagine synthase (glutamine-hydrolysing): asnB (QWW98_05300).
- L-Glutamine => L-Glutamate. 2 L-Glutamate + NADP+ <=> L-Glutamine + 2-Oxoglutarate + NADPH + H+ (R00114, EC 1.4.1.13). Catalysed by glutamate synthase (NADPH) large chain: gltB (QWW98_04565), gltB (QWW98_17640).
- Glycine <=> L-Serine. 5,10-Methylenetetrahydrofolate + Glycine + H2O <=> Tetrahydrofolate + L-Serine (R00945, EC 2.1.2.1). Catalysed by glycine hydroxymethyltransferase: glyA (QWW98_25650).
- L-Serine => Pyruvate. L-Serine <=> Pyruvate + Ammonia (R00220, EC 4.3.1.19). Catalysed by threonine dehydratase: ilvA.
- (S)-1-Pyrroline-5-carboxylate => L-Proline. L-Proline + NAD+ <=> (S)-1-Pyrroline-5-carboxylate + NADH + H+ (R01248, EC 1.5.1.2). Catalysed by pyrroline-5-carboxylate reductase: proC.
- L-Histidinol => L-Histidine. L-Histidinol + 2 NAD+ + H2O <=> L-Histidine + 2 NADH + 2 H+ (R01158, EC 1.1.1.23). Catalysed by histidinol dehydrogenase: hisD.

Modules complete in this genome
- Valine/isoleucine biosynthesis, pyruvate => valine / 2-oxobutanoate => isoleucine (M00019)
- Serine biosynthesis, glycerate-3P => serine (M00020)
- Shikimate pathway, phosphoenolpyruvate + erythrose-4P => chorismate (M00022)
- Histidine biosynthesis, PRPP => histidine (M00026)
- Ornithine biosynthesis, glutamate => ornithine (M00028)
- Ectoine biosynthesis, aspartate => ectoine (M00033)
- Citrate cycle, first carbon oxidation, oxaloacetate => 2-oxoglutarate (M00010)
- Glycolysis, core module involving three-carbon compounds (M00002)
- Pentose phosphate pathway, non-oxidative phase, fructose-6P => ribose-5P (M00007)
- Proline biosynthesis, glutamate => proline (M00015)
- Lysine biosynthesis, succinyl-DAP pathway, aspartate => lysine (M00016)
- Isoleucine biosynthesis, threonine => 2-oxobutanoate => isoleucine (M00570)
- Leucine biosynthesis, 2-oxoisovalerate => 2-oxoisocaproate (M00432)
